Bacterial secretion system - Campylobacter jejuni subsp. jejuni MTVDSCj20
KEGG pathway cjv03070
Organism: Campylobacter jejuni subsp. jejuni MTVDSCj20 (Prokaryotes > Bacteria > Campylobacterota > Campylobacter)
Projected from a reference pathway through KEGG orthologs, so not all of it need apply to this organism.
Class: Environmental Information Processing > Membrane transport

Gram-negative bacteria secrete a wide range of proteins whose functions include biogenesis of organelles, such as pilli and flagella, nutrient acquisition, virulence, and efflux of drugs and other toxins. Six distinct secretion systems have been shown to mediate protein export through the inner and outer membranes of Gram-negative bacteria. These pathways are highly conserved throughout the Gram-negative bacterial species. In Gram-positive bacteria, secreted proteins are commonly translocated across the single membrane by the Sec pathway or the two-arginine (Tat) pathway.

## Genes
* cmeD (MTVDSCj20_1033): multidrug efflux system CmeDEF, outer membrane component CmeD [K12340]
* ctsD (MTVDSCj20_1439): transformation system, type II secretion system secretin protein CtsD [K02453]
* ctsF (MTVDSCj20_1435): transformation system, type II secretion system membrane protein CtsF [K02455]
* ctsE (MTVDSCj20_1436): transformation system, type II secretion system ATPase CtsE [K02454; EC 7.4.2.8]
* secD (MTVDSCj20_1097): protein-export membrane protein SecD [K03072]
* secF (MTVDSCj20_1096): protein-export membrane protein SecF [K03074]
* secE (MTVDSCj20_0450): preprotein translocase SecYEG, SecE subunit [K03073]
* secG (MTVDSCj20_0213): preprotein translocase SecYEG, SecG subunit [K03075]
* secY (MTVDSCj20_1655): preprotein translocase SecYEG, SecY subunit [K03076]
* yajC (MTVDSCj20_1098): preprotein translocase subunit YajC [K03210]
* oxaA (MTVDSCj20_0966): 60 kDa inner-membrane protein [K03217]
* secA (MTVDSCj20_0951): preprotein translocase, SecA subunit [K03070; EC 7.4.2.8]
* ftsY (MTVDSCj20_1211): cell division protein FtsY [K03110]
* ffh (MTVDSCj20_0731): signal recognition particle protein [K03106; EC 3.6.5.4]
* tatA (MTVDSCj20_1181): Sec-independent protein translocase (TatA/E-like protein) [K03116]
* tatB (MTVDSCj20_0599): Sec-independent protein secretion pathway component [K03117]
* tatC (MTVDSCj20_0598): Sec-independent protein secretion pathway component [K03118]

## Compounds on the reference map, across all species
ATP
